Reactions with no subsystem in Mycolicibacterium neoaurum VKM Ac-1815D (part 1 of 2)
Subsystem of KBase model GCF_000317305.3, a genome-scale metabolic model of Mycolicibacterium neoaurum VKM Ac-1815D. It holds 260 reactions and 293 genes.

1. FACOAL160(ISO) (rxn05250_c0), EC 6.2.1.3
   ATP + CoA + fa6 => PPi + AMP + fa6coa  (cytosol)
   Genes: D174_RS21705 and D174_RS16145 and D174_RS19410 and D174_RS13595 and D174_RS24140 and D174_RS09845 and D174_RS03155 and D174_RS08120 and D174_RS02760 and D174_RS09165 and D174_RS04765 and D174_RS20440 and D174_RS17545 and D174_RS02815 and D174_RS02400 and D174_RS10910 and D174_RS19850 and D174_RS13305 and D174_RS03020 and D174_RS01610 and D174_RS20400 and D174_RS22310 and D174_RS15725 and D174_RS23610 and D174_RS16150 and D174_RS05005 and D174_RS16640 and D174_RS16075 and D174_RS23960 and D174_RS22540 and D174_RS09735 and D174_RS21625 and D174_RS23640 and D174_RS23530 and D174_RS21605 and D174_RS03650 and D174_RS00840

2. isohexadecanoyl-1-acylglycerol-3-phosphate O-acyltransferase (rxn10219_c0), EC 2.3.1.51
   fa6coa + 1-isohexadecanoyl-sn-glycerol 3-phosphate => CoA + H+ + 1,2-diisohexadecanoyl-sn-glycerol 3-phosphate  (cytosol)
   Genes: D174_RS00475 and D174_RS15035 and D174_RS19240 and D174_RS17520 and D174_RS10270

3. isohexadecanoyl-phosphatidate cytidylyltransferase (rxn10225_c0), EC 2.7.7.41
   CTP + 1,2-diisohexadecanoyl-sn-glycerol 3-phosphate <=> PPi + H+ + CDP-1,2-diisohexadecanoylglycerol  (cytosol)
   Genes: D174_RS11030

4. isohexadecanoyl-CDPdiacylglycerol-serine O-phosphatidyltransferase (rxn10231_c0), EC 2.7.8.8
   L-Serine + CDP-1,2-diisohexadecanoylglycerol => CMP + 2 H+ + Diisohexadecanoylphosphatidylserine  (cytosol)
   Genes: D174_RS04975

5. isohexadecanoyl-phosphatidylserine decarboxylase (rxn10237_c0), EC 4.1.1.65
   2 H+ + Diisohexadecanoylphosphatidylserine <=> CO2 + Diisohexadecanoylphosphatidylethanolamine  (cytosol)
   Genes: D174_RS04980

6. isohexadecanoyl-CDPdiacylglycerol:sn-glycerol-3-phosphate 3-phosphatidyltransferase (rxn10264_c0), EC 2.7.8.5
   Glycerol-3-phosphate + CDP-1,2-diisohexadecanoylglycerol <=> CMP + Diisohexadecanoylphosphatidylglycerophosphate  (cytosol)
   Genes: D174_RS12225 and D174_RS11555 and D174_RS15570

7. isohexadecanoyl-glycerol-3-phosphate O-acyltransferase (rxn10210_c0), EC 2.3.1.15
   Glycerol-3-phosphate + fa6coa => CoA + 1-isohexadecanoyl-sn-glycerol 3-phosphate  (cytosol)
   Genes: D174_RS19235

8. 14-methyl-pentadecanoyl-ACP:[acyl-carrier-protein] transferase (rxn05456_c0), EC 2.3.1.0
   CoA + 2 H+ + 14-methyl-pentadecanoyl-ACP <=> fa6coa + ACP  (cytosol)
   Genes: D174_RS17310 and D174_RS17925 and D174_RS18425

9. [Acyl-carrier-protein] acetyltransferase (rxn05457_c0)
   CoA + Myristoyl-ACP <=> Myristoyl-CoA + ACP  (cytosol)
   Genes: D174_RS17310 and D174_RS17925 and D174_RS18425

10. myristoyl-glycerol-3-phosphate O-acyltransferase (rxn10203_c0), EC 2.3.1.15
   Glycerol-3-phosphate + Myristoyl-CoA => CoA + 1-tetradecanoyl-sn-glycerol 3-phosphate  (cytosol)
   Genes: D174_RS19235

11. myristoyl-1-acylglycerol-3-phosphate O-acyltransferase (rxn10212_c0), EC 2.3.1.51
   H+ + Myristoyl-CoA + 1-tetradecanoyl-sn-glycerol 3-phosphate => CoA + 1,2-ditetradecanoyl-sn-glycerol 3-phosphate  (cytosol)
   Genes: D174_RS00475 and D174_RS15035 and D174_RS19240 and D174_RS17520 and D174_RS10270

12. stearyl-ACP:[acyl-carrier-protein] transferase (rxn05459_c0), EC 2.3.1.3
   CoA + H+ + Octodecanoyl-ACP <=> strcoa + ACP  (cytosol)
   Genes: D174_RS17310 and D174_RS17925 and D174_RS18425

13. stearoyl-1-acylglycerol-3-phosphate O-acyltransferase (rxn10213_c0), EC 2.3.1.51
   H+ + strcoa + 1-octadecanoyl-sn-glycerol 3-phosphate => CoA + 1,2-dioctadecanoyl-sn-glycerol 3-phosphate  (cytosol)
   Genes: D174_RS00475 and D174_RS15035 and D174_RS19240 and D174_RS17520 and D174_RS10270

14. 13-methyl-tetra-decanoyl-ACP:[acyl-carrier-protein] transferase (rxn05453_c0), EC 2.3.1.0
   CoA + 2 H+ + 13-methyl-tetra-decanoyl-ACP <=> fa3coa + ACP  (cytosol)
   Genes: D174_RS17310 and D174_RS17925 and D174_RS18425

15. isopentadecanoyl-glycerol-3-phosphate O-acyltransferase (rxn10208_c0), EC 2.3.1.15
   Glycerol-3-phosphate + fa3coa => CoA + 1-isopentadecanoyl-sn-glycerol 3-phosphate  (cytosol)
   Genes: D174_RS19235

16. isopentadecanoyl-1-acylglycerol-3-phosphate O-acyltransferase (rxn10217_c0), EC 2.3.1.51
   fa3coa + 1-isopentadecanoyl-sn-glycerol 3-phosphate => CoA + H+ + 1,2-diisopentadecanoyl-sn-glycerol 3-phosphate  (cytosol)
   Genes: D174_RS00475 and D174_RS15035 and D174_RS19240 and D174_RS17520 and D174_RS10270

17. isopentadecanoyl-phosphatidate cytidylyltransferase (rxn10223_c0), EC 2.7.7.41
   CTP + 1,2-diisopentadecanoyl-sn-glycerol 3-phosphate <=> PPi + H+ + CDP-1,2-diisopentadecanoylglycerol  (cytosol)
   Genes: D174_RS11030

18. isopentadecanoyl-CDPdiacylglycerol:sn-glycerol-3-phosphate 3-phosphatidyltransferase (rxn10262_c0), EC 2.7.8.5
   Glycerol-3-phosphate + CDP-1,2-diisopentadecanoylglycerol <=> CMP + Diisopentadecanoylphosphatidylglycerophosphate  (cytosol)
   Genes: D174_RS12225 and D174_RS15570 and D174_RS11555

19. isopentadecanoyl-CDPdiacylglycerol-serine O-phosphatidyltransferase (rxn10229_c0), EC 2.7.8.8
   L-Serine + CDP-1,2-diisopentadecanoylglycerol => CMP + 2 H+ + Diisopentadecanoylphosphatidylserine  (cytosol)
   Genes: D174_RS04975

20. isopentadecanoyl-phosphatidylserine decarboxylase (rxn10235_c0), EC 4.1.1.65
   2 H+ + Diisopentadecanoylphosphatidylserine <=> CO2 + Diisopentadecanoylphosphatidylethanolamine  (cytosol)
   Genes: D174_RS04980

21. 2-methylbutanoyl-CoA:[acyl-carrier-protein] transferase (rxn05358_c0), EC 2.3.1.0
   2-Methylbutyryl-CoA + ACP <=> CoA + H+ + 2-methylbutyryl-ACP  (cytosol)
   Genes: D174_RS17310 and D174_RS17925 and D174_RS18425

22. 4-methyl-3-oxo-hexanoyl-ACP:malonyl-[acyl-carrier-protein] C-acyltransferase (decarboxylating) (rxn05359_c0), EC 2.3.1.0
   Malonyl-acyl-carrierprotein- + 2-methylbutyryl-ACP => CO2 + ACP + 4-methyl-3-oxo-hexanoyl-ACP  (cytosol)
   Genes: D174_RS17935 and D174_RS17940

23. 2-methylpropionyl-CoA:[acyl-carrier-protein] transferase (rxn05408_c0), EC 2.3.1.0
   Isobutyryl-CoA + ACP <=> CoA + H+ + isobutyryl-ACP  (cytosol)
   Genes: D174_RS17310 and D174_RS17925 and D174_RS18425

24. 2-methylpropionyl-ACP:malonyl-[acyl-carrier-protein] C-acyltransferase (decarboxylating) (rxn05409_c0), EC 2.3.1.0
   Malonyl-acyl-carrierprotein- + isobutyryl-ACP => CO2 + ACP + 4-methyl-3-oxo-pentanoyl-ACP  (cytosol)
   Genes: D174_RS17935 and D174_RS17940

25. 14-methyl-hexa-decanoyl-ACP:[acyl-carrier-protein] transferase (rxn05452_c0), EC 2.3.1.0
   CoA + 2 H+ + 14-methyl-hexa-decanoyl-ACP <=> fa12coa + ACP  (cytosol)
   Genes: D174_RS17310 and D174_RS17925 and D174_RS18425

26. anteisoheptadecanoyl-1-acylglycerol-3-phosphate O-acyltransferase (rxn10215_c0), EC 2.3.1.51
   fa12coa + 1-anteisoheptadecanoyl-sn-glycerol 3-phosphate => CoA + H+ + 1,2-dianteisoheptadecanoyl-sn-glycerol 3-phosphate  (cytosol)
   Genes: D174_RS00475 and D174_RS15035 and D174_RS19240 and D174_RS17520 and D174_RS10270

27. anteisoheptadecanoyl-phosphatidate cytidylyltransferase (rxn10221_c0), EC 2.7.7.41
   CTP + 1,2-dianteisoheptadecanoyl-sn-glycerol 3-phosphate <=> PPi + H+ + CDP-1,2-dianteisoheptadecanoylglycerol  (cytosol)
   Genes: D174_RS11030

28. anteisoheptadecanoyl-CDPdiacylglycerol-serine O-phosphatidyltransferase (rxn10227_c0), EC 2.7.8.8
   L-Serine + CDP-1,2-dianteisoheptadecanoylglycerol => CMP + 2 H+ + Dianteisoheptadecanoylphosphatidylserine  (cytosol)
   Genes: D174_RS04975

29. anteisoheptadecanoyl-phosphatidylserine decarboxylase (rxn10233_c0), EC 4.1.1.65
   2 H+ + Dianteisoheptadecanoylphosphatidylserine <=> CO2 + Dianteisoheptadecanoylphosphatidylethanolamine  (cytosol)
   Genes: D174_RS04980

30. GramPositiveBiomass auto biomass (bio1_biomass)
   41.2914 ATP + 0.00793966 NAD + 0.00793966 NADP + 0.00793966 CoA + 0.00793966 FAD + 0.00793966 Pyridoxal phosphate + 0.00793966 S-Adenosyl-L-methionine + 0.261005 L-Glutamate + 0.00793966 Heme + 0.00793966 Mn2+ + 0.409331 Glycine + 0.00793966 Zn2+ + 0.267561 L-Alanine + 0.0424026 GTP + 0.323695 L-Lysine + 0.148326 L-Aspartate + 0.00793966 GSH + 0.00793966 Sulfate + 0.193398 L-Arginine + 0.0261242 CTP + 0.261005 L-Glutamine + 0.216753 L-Serine + 0.00793966 TPP + 0.00793966 Cu2+ + 0.113498 L-Methionine + 0.0282247 UTP + 0.00793966 Ca2+ + 0.0544956 L-Tryptophan + 0.176189 L-Phenylalanine + 41.257 H+ + 0.11104 L-Tyrosine + 0.056954 L-Cysteine + 0.00793966 Tetrahydrofolate + 0.00793966 Cl- + 0.34746 L-Leucine + 0.00889354 dATP + 0.00793966 Putrescine + 0.0819482 L-Histidine + 0.161028 L-Proline + 0.148326 L-Asparagine + 0.00793966 Co2+ + 0.307716 L-Valine + 0.186842 L-Threonine + 0.00793966 Calomide + 0.00793966 10-Formyltetrahydrofolate + 0.00793966 K+ + 0.00793966 Riboflavin + 0.0179752 dGTP + 0.00793966 Mg + 0.00793966 Spermidine + 0.270429 L-Isoleucine + 0.00793966 5-Methyltetrahydrofolate + 0.0179752 dCTP + 0.00889354 TTP + 0.00793966 Siroheme + 0.00180606 Bactoprenyl diphosphate + 0.00793966 Fe2+ + 0.00793966 fe3 + 0.00180606 tcam + 0.00793966 ACP + 0.00793966 2-Demethylmenaquinone 8 + 0.00793966 Menaquinone 8 + 0.00858713 phosphatidylethanolamine dioctadecanoyl + 0.00858713 Phosphatidylglycerol dioctadecanoyl + 0.00793966 Ubiquinone-8 + 0.00180606 Peptidoglycan polymer (n subunits) + 0.00180606 glycerol teichoic acid (n=45), linked, unsubstituted + 0.00180606 glycerol teichoic acid (n=45), linked, D-ala substituted + 0.00180606 glycerol teichoic acid (n=45), linked, glucose substituted + 0.00858713 Diisoheptadecanoylphosphatidylethanolamine + 0.00858713 Dianteisoheptadecanoylphosphatidylethanolamine + 0.00858713 Diisoheptadecanoylphosphatidylglycerol + 0.00858713 Dianteisoheptadecanoylphosphatidylglycerol + 0.00180606 Stearoyllipoteichoic acid (n=24), linked, unsubstituted + 0.00180606 Isoheptadecanoyllipoteichoic acid (n=24), linked, unsubstituted + 0.00180606 Anteisoheptadecanoyllipoteichoic acid (n=24), linked, unsubstituted + 0.00180606 Stearoyllipoteichoic acid (n=24), linked, glucose substituted + 0.00180606 Isoheptadecanoyllipoteichoic acid (n=24), linked, glucose substituted + 0.00180606 Anteisoheptadecanoyllipoteichoic acid (n=24), linked, glucose substituted + 0.00180606 Stearoyllipoteichoic acid (n=24), linked, N-acetyl-D-glucosamine + 0.00180606 Isoheptadecanoyllipoteichoic acid (n=24), linked, N-acetyl-D-glucosamine + 0.00180606 Anteisoheptadecanoyllipoteichoic acid (n=24), linked, N-acetyl-D-glucosamine + 0.00180606 Stearoyllipoteichoic acid (n=24), linked, D-alanine substituted + 0.00180606 Isoheptadecanoyllipoteichoic acid (n=24), linked, D-alanine substituted + 0.00180606 Anteisoheptadecanoyllipoteichoic acid (n=24), linked, D-alanine substituted + 0.00858713 Stearoylcardiolipin (B. subtilis) + 0.00858713 Isoheptadecanoylcardiolipin (B. subtilis) + 0.00858713 Anteisoheptadecanoylcardiolipin (B. subtilis) + Protein biosynthesis + DNA replication + RNA transcription => 45.354 H2O + 41.257 ADP + 41.2491 Phosphate + 0.184884 PPi + 0.00793966 Dimethylbenzimidazole + 0.00793966 Cobinamide + Biomass + 0.00793966 apo-ACP + 0.00722423 Peptidoglycan polymer (n-1 subunits)  (cytosol)

31. Peptidoglycan subunit synthesis (rxn10199_c0)
   Undecaprenyl-diphospho-N-acetylmuramoyl--N-acetylglucosamine-L-ala-D-glu-meso-2-6-diaminopimeloyl-D-ala-D-ala + Peptidoglycan polymer (n-1 subunits) <=> Bactoprenyl diphosphate + Peptidoglycan polymer (n subunits)  (cytosol)
   Genes: D174_RS24900 and D174_RS02315

32. Teichoic acid (D-alanine substituted) export (rxn10196_c0), EC 3.6.3.40
   Prenol-45n teichoic acid-alanine substituted + Peptidoglycan polymer (n-1 subunits) => H+ + Undecaprenylphosphate + glycerol teichoic acid (n=45), linked, D-ala substituted  (cytosol)

33. Teichoic acid (unsubstituted) export (rxn10194_c0), EC 3.6.3.40
   Prenol-45n teichoic acid + Peptidoglycan polymer (n-1 subunits) => H+ + Undecaprenylphosphate + glycerol teichoic acid (n=45), linked, unsubstituted  (cytosol)

34. Teichoic acid (glucose substituted) export (rxn10195_c0), EC 3.6.3.40
   Prenol-45n teichoic acid-glucose substituted + Peptidoglycan polymer (n-1 subunits) => H+ + Undecaprenylphosphate + glycerol teichoic acid (n=45), linked, glucose substituted  (cytosol)

35. anteisoheptadecanoyl-CDPdiacylglycerol:sn-glycerol-3-phosphate 3-phosphatidyltransferase (rxn10260_c0), EC 2.7.8.5
   Glycerol-3-phosphate + CDP-1,2-dianteisoheptadecanoylglycerol <=> CMP + Dianteisoheptadecanoylphosphatidylglycerophosphate  (cytosol)
   Genes: D174_RS12225 and D174_RS11555 and D174_RS15570

36. anteisoheptadecanoyl-Phosphatidylglycerophosphate phosphohydrolase (rxn10266_c0), EC 3.1.3.27
   H2O + Dianteisoheptadecanoylphosphatidylglycerophosphate => Phosphate + H+ + Dianteisoheptadecanoylphosphatidylglycerol  (cytosol)

37. anteisoheptadecanoyl-cardiolipin synthase (rxn10338_c0)
   2 Dianteisoheptadecanoylphosphatidylglycerol <=> Glycerol + Anteisoheptadecanoylcardiolipin (B. subtilis)  (cytosol)
   Genes: D174_RS12945

38. stearoyl-cardiolipin synthase (rxn10336_c0)
   2 Phosphatidylglycerol dioctadecanoyl <=> Glycerol + Stearoylcardiolipin (B. subtilis)  (cytosol)
   Genes: D174_RS12945

39. isoheptadecanoyl-cardiolipin synthase (rxn10337_c0)
   2 Diisoheptadecanoylphosphatidylglycerol <=> Glycerol + Isoheptadecanoylcardiolipin (B. subtilis)  (cytosol)
   Genes: D174_RS12945

40. myristoyl-cardiolipin synthase (rxn10335_c0)
   2 Phosphatidylglycerol ditetradecanoyl <=> Glycerol + Myristoylcardiolipin (B. subtilis)  (cytosol)
   Genes: D174_RS12945

41. isohexadecanoyl-cardiolipin synthase (rxn10342_c0)
   2 Diisohexadecanoylphosphatidylglycerol <=> Glycerol + Isohexadecanoylcardiolipin (B. subtilis)  (cytosol)
   Genes: D174_RS12945

42. isopentadecanoyl-cardiolipin synthase (rxn10340_c0)
   2 Diisopentadecanoylphosphatidylglycerol <=> Glycerol + Isopentadecanoylcardiolipin (B. subtilis)  (cytosol)
   Genes: D174_RS12945

43. palmitoyl-cardiolipin synthase (rxn10334_c0)
   2 Phosphatidylglycerol dihexadecanoyl <=> Glycerol + Palmitoylcardiolipin (B. subtilis)  (cytosol)
   Genes: D174_RS12945

44. isotetradecanoyl-cardiolipin synthase (rxn10339_c0)
   2 Diisotetradecanoylphosphatidylglycerol <=> Glycerol + Isotetradecanoylcardiolipin (B. subtilis)  (cytosol)
   Genes: D174_RS12945

45. anteisopentadecanoyl-cardiolipin synthase (rxn10341_c0)
   2 Dianteisopentadecanoylphosphatidylglycerol <=> Glycerol + Anteisopentadecanoylcardiolipin (B. subtilis)  (cytosol)
   Genes: D174_RS12945

46. anteisoheptadecanoyl-Diacylglycerol kinase (rxn10254_c0), EC 2.7.1.107
   ADP + 1,2-dianteisoheptadecanoyl-sn-glycerol 3-phosphate => ATP + 1,2-Dianteisoheptadecanoyl-sn-glycerol  (cytosol)

47. anteisoheptadecanoyl-UDP-glucosyltransferase (monoglucosyl) (rxn10284_c0)
   UDP-glucose + 1,2-Dianteisoheptadecanoyl-sn-glycerol => UDP + Monoglucosyl-1,2 dianteisoheptadecanoylglycerol  (cytosol)

48. anteisoheptadecanoyl-UDP-glucosyltransferase (diglucosyl) (rxn10275_c0)
   UDP-glucose + Monoglucosyl-1,2 dianteisoheptadecanoylglycerol => UDP + Diglucosyl-1,2 dianteisoheptadecanoylglycerol  (cytosol)

49. anteisoheptadecanoyl-lipoteichoic acid synthesis (n=24), linked, unsubstituted (rxn10293_c0), EC 2.7.8.12
   24 CDPglycerol + Diglucosyl-1,2 dianteisoheptadecanoylglycerol => 24 CMP + 24 H+ + Anteisoheptadecanoyllipoteichoic acid (n=24), linked, unsubstituted  (cytosol)

50. anteisoheptadecanoyl-lipoteichoic acid synthesis (n=24), linked, N-acetylglucosamine substituted (rxn10311_c0), EC 2.7.8.-
   24 UDP-N-acetylglucosamine + Anteisoheptadecanoyllipoteichoic acid (n=24), linked, unsubstituted <=> 24 UDP + Anteisoheptadecanoyllipoteichoic acid (n=24), linked, N-acetyl-D-glucosamine  (cytosol)
   Genes: D174_RS19825

51. anteisoheptadecanoyl-lipoteichoic acid synthesis (n=24), unlinked, D-alanine substituted (rxn10320_c0)
   24 ATP + 24 D-Alanine + Anteisoheptadecanoyllipoteichoic acid (n=24), linked, unsubstituted => 24 PPi + 24 AMP + 48 H+ + Anteisoheptadecanoyllipoteichoic acid (n=24), linked, D-alanine substituted  (cytosol)

52. anteisoheptadecanoyl-lipoteichoic acid synthesis (n=24), linked, glucose substituted (rxn10302_c0), EC 2.4.1.52
   24 UDP-glucose + Anteisoheptadecanoyllipoteichoic acid (n=24), linked, unsubstituted => 24 UDP + Anteisoheptadecanoyllipoteichoic acid (n=24), linked, glucose substituted  (cytosol)

53. anteisoheptadecanoyl-glycerol-3-phosphate O-acyltransferase (rxn10206_c0), EC 2.3.1.15
   Glycerol-3-phosphate + fa12coa => CoA + 1-anteisoheptadecanoyl-sn-glycerol 3-phosphate  (cytosol)
   Genes: D174_RS19235

54. 12-methyl-tetra-decanoyl-ACP:[acyl-carrier-protein] transferase (rxn05451_c0), EC 2.3.1.0
   CoA + 2 H+ + 12-methyl-tetra-decanoyl-ACP <=> fa4coa + ACP  (cytosol)
   Genes: D174_RS17310 and D174_RS17925 and D174_RS18425

55. anteisopentadecanoyl-glycerol-3-phosphate O-acyltransferase (rxn10209_c0), EC 2.3.1.15
   Glycerol-3-phosphate + fa4coa => CoA + 1-anteisopentadecanoyl-sn-glycerol 3-phosphate  (cytosol)
   Genes: D174_RS19235

56. anteisopentadecanoyl-1-acylglycerol-3-phosphate O-acyltransferase (rxn10218_c0), EC 2.3.1.51
   fa4coa + 1-anteisopentadecanoyl-sn-glycerol 3-phosphate => CoA + H+ + 1,2-dianteisopentadecanoyl-sn-glycerol 3-phosphate  (cytosol)
   Genes: D174_RS00475 and D174_RS15035 and D174_RS19240 and D174_RS17520 and D174_RS10270

57. anteisopentadecanoyl-phosphatidate cytidylyltransferase (rxn10224_c0), EC 2.7.7.41
   CTP + 1,2-dianteisopentadecanoyl-sn-glycerol 3-phosphate <=> PPi + H+ + CDP-1,2-dianteisopentadecanoylglycerol  (cytosol)
   Genes: D174_RS11030

58. anteisopentadecanoyl-CDPdiacylglycerol-serine O-phosphatidyltransferase (rxn10230_c0), EC 2.7.8.8
   L-Serine + CDP-1,2-dianteisopentadecanoylglycerol => CMP + 2 H+ + Dianteisopentadecanoylphosphatidylserine  (cytosol)
   Genes: D174_RS04975

59. anteisopentadecanoyl-phosphatidylserine decarboxylase (rxn10236_c0), EC 4.1.1.65
   2 H+ + Dianteisopentadecanoylphosphatidylserine <=> CO2 + Dianteisopentadecanoylphosphatidylethanolamine  (cytosol)
   Genes: D174_RS04980

60. anteisopentadecanoyl-CDPdiacylglycerol:sn-glycerol-3-phosphate 3-phosphatidyltransferase (rxn10263_c0), EC 2.7.8.5
   Glycerol-3-phosphate + CDP-1,2-dianteisopentadecanoylglycerol <=> CMP + Dianteisopentadecanoylphosphatidylglycerophosphate  (cytosol)
   Genes: D174_RS12225 and D174_RS11555 and D174_RS15570

61. 12-methyl-tridecanoyl-ACP:[acyl-carrier-protein] transferase (rxn05455_c0), EC 2.3.1.0
   CoA + 2 H+ + 12-methyl-tridecanoyl-ACP <=> fa1coa + ACP  (cytosol)
   Genes: D174_RS17310 and D174_RS17925 and D174_RS18425

62. isotetradecanoyl-1-acylglycerol-3-phosphate O-acyltransferase (rxn10216_c0), EC 2.3.1.51
   fa1coa + 1-isotetradecanoyl-sn-glycerol 3-phosphate => CoA + H+ + 1,2-diisotetradecanoyl-sn-glycerol 3-phosphate  (cytosol)
   Genes: D174_RS00475 and D174_RS15035 and D174_RS19240 and D174_RS17520 and D174_RS10270

63. isotetradecanoyl-phosphatidate cytidylyltransferase (rxn10222_c0), EC 2.7.7.41
   CTP + 1,2-diisotetradecanoyl-sn-glycerol 3-phosphate <=> PPi + H+ + CDP-1,2-diisotetradecanoylglycerol  (cytosol)
   Genes: D174_RS11030

64. isotetradecanoyl-CDPdiacylglycerol-serine O-phosphatidyltransferase (rxn10228_c0), EC 2.7.8.8
   L-Serine + CDP-1,2-diisotetradecanoylglycerol => CMP + 2 H+ + Diisotetradecanoylphosphatidylserine  (cytosol)
   Genes: D174_RS04975

65. isotetradecanoyl-phosphatidylserine decarboxylase (rxn10234_c0), EC 4.1.1.65
   2 H+ + Diisotetradecanoylphosphatidylserine <=> CO2 + Diisotetradecanoylphosphatidylethanolamine  (cytosol)
   Genes: D174_RS04980

66. isotetradecanoyl-CDPdiacylglycerol:sn-glycerol-3-phosphate 3-phosphatidyltransferase (rxn10261_c0), EC 2.7.8.5
   Glycerol-3-phosphate + CDP-1,2-diisotetradecanoylglycerol <=> CMP + Diisotetradecanoylphosphatidylglycerophosphate  (cytosol)
   Genes: D174_RS12225 and D174_RS11555 and D174_RS15570

67. isotetradecanoyl-glycerol-3-phosphate O-acyltransferase (rxn10207_c0), EC 2.3.1.15
   Glycerol-3-phosphate + fa1coa => CoA + 1-isotetradecanoyl-sn-glycerol 3-phosphate  (cytosol)
   Genes: D174_RS19235

68. 15-methyl-hexa-decanoyl-ACP:[acyl-carrier-protein] transferase (rxn05454_c0), EC 2.3.1.0
   CoA + 2 H+ + 15-methyl-hexa-decanoyl-ACP <=> fa11coa + ACP  (cytosol)
   Genes: D174_RS17310 and D174_RS17925 and D174_RS18425

69. isoheptadecanoyl-glycerol-3-phosphate O-acyltransferase (rxn10205_c0), EC 2.3.1.15
   Glycerol-3-phosphate + fa11coa => CoA + 1-isoheptadecanoyl-sn-glycerol 3-phosphate  (cytosol)
   Genes: D174_RS19235

70. isoheptadecanoyl-1-acylglycerol-3-phosphate O-acyltransferase (rxn10214_c0), EC 2.3.1.51
   fa11coa + 1-isoheptadecanoyl-sn-glycerol 3-phosphate => CoA + H+ + 1,2-diisoheptadecanoyl-sn-glycerol 3-phosphate  (cytosol)
   Genes: D174_RS00475 and D174_RS15035 and D174_RS19240 and D174_RS17520 and D174_RS10270

71. isoheptadecanoyl-phosphatidate cytidylyltransferase (rxn10220_c0), EC 2.7.7.41
   CTP + 1,2-diisoheptadecanoyl-sn-glycerol 3-phosphate <=> PPi + H+ + CDP-1,2-diisoheptadecanoylglycerol  (cytosol)
   Genes: D174_RS11030

72. isoheptadecanoyl-CDPdiacylglycerol-serine O-phosphatidyltransferase (rxn10226_c0), EC 2.7.8.8
   L-Serine + CDP-1,2-diisoheptadecanoylglycerol => CMP + 2 H+ + Diisoheptadecanoylphosphatidylserine  (cytosol)
   Genes: D174_RS04975

73. isoheptadecanoyl-phosphatidylserine decarboxylase (rxn10232_c0), EC 4.1.1.65
   2 H+ + Diisoheptadecanoylphosphatidylserine <=> CO2 + Diisoheptadecanoylphosphatidylethanolamine  (cytosol)
   Genes: D174_RS04980

74. isoheptadecanoyl-CDPdiacylglycerol:sn-glycerol-3-phosphate 3-phosphatidyltransferase (rxn10259_c0), EC 2.7.8.5
   Glycerol-3-phosphate + CDP-1,2-diisoheptadecanoylglycerol <=> CMP + Diisoheptadecanoylphosphatidylglycerophosphate  (cytosol)
   Genes: D174_RS12225 and D174_RS15570 and D174_RS11555

75. isoheptadecanoyl-Phosphatidylglycerophosphate phosphohydrolase (rxn10265_c0), EC 3.1.3.27
   H2O + Diisoheptadecanoylphosphatidylglycerophosphate => Phosphate + H+ + Diisoheptadecanoylphosphatidylglycerol  (cytosol)

76. isoheptadecanoyl-Diacylglycerol kinase (rxn10253_c0), EC 2.7.1.107
   ADP + 1,2-diisoheptadecanoyl-sn-glycerol 3-phosphate => ATP + 1,2-Diisoheptadecanoyl-sn-glycerol  (cytosol)

77. isoheptadecanoyl-UDP-glucosyltransferase (monoglucosyl) (rxn10283_c0)
   UDP-glucose + 1,2-Diisoheptadecanoyl-sn-glycerol => UDP + Monoglucosyl-1,2 diisoheptadecanoylglycerol  (cytosol)

78. isoheptadecanoyl-UDP-glucosyltransferase (diglucosyl) (rxn10274_c0)
   UDP-glucose + Monoglucosyl-1,2 diisoheptadecanoylglycerol => UDP + Diglucosyl-1,2 diisoheptadecanoylglycerol  (cytosol)

79. isoheptadecanoyl-lipoteichoic acid synthesis (n=24), linked, unsubstituted (rxn10292_c0), EC 2.7.8.12
   24 CDPglycerol + Diglucosyl-1,2 diisoheptadecanoylglycerol => 24 CMP + 24 H+ + Isoheptadecanoyllipoteichoic acid (n=24), linked, unsubstituted  (cytosol)

80. isoheptadecanoyl-lipoteichoic acid synthesis (n=24), linked, N-acetylglucosamine substituted (rxn10310_c0), EC 2.7.8.-
   24 UDP-N-acetylglucosamine + Isoheptadecanoyllipoteichoic acid (n=24), linked, unsubstituted <=> 24 UDP + Isoheptadecanoyllipoteichoic acid (n=24), linked, N-acetyl-D-glucosamine  (cytosol)
   Genes: D174_RS19825

81. isoheptadecanoyl-lipoteichoic acid synthesis (n=24), linked, glucose substituted (rxn10301_c0), EC 2.4.1.52
   24 UDP-glucose + Isoheptadecanoyllipoteichoic acid (n=24), linked, unsubstituted => 24 UDP + Isoheptadecanoyllipoteichoic acid (n=24), linked, glucose substituted  (cytosol)

82. isoheptadecanoyl-lipoteichoic acid synthesis (n=24), unlinked, D-alanine substituted (rxn10319_c0)
   24 ATP + 24 D-Alanine + Isoheptadecanoyllipoteichoic acid (n=24), linked, unsubstituted => 24 PPi + 24 AMP + 48 H+ + Isoheptadecanoyllipoteichoic acid (n=24), linked, D-alanine substituted  (cytosol)

83. 3-methylbutanoyl-CoA:[acyl-carrier-protein] transferase (rxn05383_c0), EC 2.3.1.0
   Isovaleryl-CoA + ACP <=> CoA + H+ + isovaleryl-ACP  (cytosol)
   Genes: D174_RS17310 and D174_RS17925 and D174_RS18425

84. 3-methylbutanoyl-ACP:malonyl-[acyl-carrier-protein] C-acyltransferase (decarboxylating) (rxn05384_c0), EC 2.3.1.0
   Malonyl-acyl-carrierprotein- + isovaleryl-ACP => CO2 + ACP + 5-methyl-3-oxo-hexanoyl-ACP  (cytosol)
   Genes: D174_RS17935 and D174_RS17940

85. 5-methyl-3-oxo-hexanoyl-ACP:NADP+ oxidoreductase (rxn05385_c0), EC 1.1.1.0
   NADPH + H+ + 5-methyl-3-oxo-hexanoyl-ACP <=> NADP + 5-methyl-3-hydroxy-hexanoyl-ACP  (cytosol)
   Genes: D174_RS15040 and D174_RS16210 and D174_RS09900 and D174_RS09045 and D174_RS11830 and D174_RS06420 and D174_RS16205 and D174_RS09490 and D174_RS03285 and D174_RS02950 and D174_RS04640 and D174_RS11620 and D174_RS16495 and D174_RS15045 and D174_RS03450 and D174_RS13225 and D174_RS21000 and D174_RS23360 and D174_RS16540 and D174_RS02765 and D174_RS01540 and D174_RS05020

86. 5-methyl-3-hydroxy-hexanoyl-ACP hydro-lyase (rxn05386_c0), EC 4.2.1.0
   5-methyl-3-hydroxy-hexanoyl-ACP => H2O + 5-methyl-trans-hex-2-enoyl-ACP  (cytosol)

87. 5-methyl-trans-hex-2-enoyl-ACP:NADP+ oxidoreductase (A-specific) (rxn05387_c0), EC 1.3.1.0
   NADPH + H+ + 5-methyl-trans-hex-2-enoyl-ACP => NADP + 5-methyl-hexanoyl-ACP  (cytosol)
   Genes: D174_RS02420 and D174_RS11485

88. 5-methyl-hexanoyl-ACP:malonyl-[acyl-carrier-protein] C-acyltransferase (decarboxylating) (rxn05388_c0), EC 2.3.1.0
   Malonyl-acyl-carrierprotein- + 5-methyl-hexanoyl-ACP => CO2 + ACP + 7-methyl-3-oxo-octanoyl-ACP  (cytosol)
   Genes: D174_RS17935 and D174_RS17940

89. 7-methyl-3-oxo-octanoyl-ACP:NADP+ oxidoreductase (rxn05389_c0), EC 1.1.1.0
   NADPH + H+ + 7-methyl-3-oxo-octanoyl-ACP <=> NADP + 7-methyl-3-hydroxy-octanoyl-ACP  (cytosol)
   Genes: D174_RS15040 and D174_RS09900 and D174_RS16210 and D174_RS11830 and D174_RS09045 and D174_RS06420 and D174_RS16205 and D174_RS09490 and D174_RS03285 and D174_RS02950 and D174_RS04640 and D174_RS11620 and D174_RS16495 and D174_RS15045 and D174_RS03450 and D174_RS13225 and D174_RS21000 and D174_RS23360 and D174_RS16540 and D174_RS02765 and D174_RS01540 and D174_RS05020

90. 7-methyl-3-hydroxy-octanoyl-ACP hydro-lyase (rxn05390_c0), EC 4.2.1.0
   7-methyl-3-hydroxy-octanoyl-ACP => H2O + 7-methyl-trans-oct-2-enoyl-ACP  (cytosol)

91. 7-methyl-trans-oct-2-enoyl-ACP:NAD+ oxidoreductase (A-specific) (rxn05440_c0), EC 1.3.1.0
   NADH + H+ + 7-methyl-trans-oct-2-enoyl-ACP => NAD + 7-methyl-octanoyl-ACP  (cytosol)
   Genes: D174_RS13230

92. 7-methyl-octanoyl-ACP:malonyl-[acyl-carrier-protein] C-acyltransferase (decarboxylating) (rxn05392_c0), EC 2.3.1.0
   Malonyl-acyl-carrierprotein- + 7-methyl-octanoyl-ACP => CO2 + ACP + 9-methyl-3-oxo-decanoyl-ACP  (cytosol)
   Genes: D174_RS17935 and D174_RS17940

93. 9-methyl-3-oxo-decanoyl-ACP:NADP+ oxidoreductase (rxn05393_c0), EC 1.1.1.0
   NADPH + H+ + 9-methyl-3-oxo-decanoyl-ACP <=> NADP + 9-methyl-3-hydroxy-decanoyl-ACP  (cytosol)
   Genes: D174_RS15040 and D174_RS09900 and D174_RS16210 and D174_RS11830 and D174_RS09045 and D174_RS06420 and D174_RS16205 and D174_RS09490 and D174_RS03285 and D174_RS02950 and D174_RS04640 and D174_RS11620 and D174_RS16495 and D174_RS15045 and D174_RS03450 and D174_RS13225 and D174_RS21000 and D174_RS23360 and D174_RS16540 and D174_RS02765 and D174_RS01540 and D174_RS05020

94. 9-methyl-3-hydroxy-decanoyl-ACP hydro-lyase (rxn05394_c0), EC 4.2.1.0
   9-methyl-3-hydroxy-decanoyl-ACP => H2O + 9-methyl-trans-dec-2-enoyl-ACP  (cytosol)

95. 9-methyl-trans-dec-2-enoyl-ACP:NAD+ oxidoreductase (A-specific) (rxn05441_c0), EC 1.3.1.0
   NADH + H+ + 9-methyl-trans-dec-2-enoyl-ACP => NAD + 9-methyl-decanoyl-ACP  (cytosol)
   Genes: D174_RS13230

96. 9-methyl-decanoyl-ACP:malonyl-[acyl-carrier-protein] C-acyltransferase (decarboxylating) (rxn05396_c0), EC 2.3.1.0
   Malonyl-acyl-carrierprotein- + 9-methyl-decanoyl-ACP => CO2 + ACP + 11-methyl-3-oxo-dodecanoyl-ACP  (cytosol)
   Genes: D174_RS17935 and D174_RS17940

97. 11-methyl-3-oxo-dodecanoyl-ACP:NADP+ oxidoreductase (rxn05397_c0), EC 1.1.1.0
   NADPH + H+ + 11-methyl-3-oxo-dodecanoyl-ACP <=> NADP + 11-methyl-3-hydroxy-dodecanoyl-ACP  (cytosol)
   Genes: D174_RS15040 and D174_RS09900 and D174_RS16210 and D174_RS11830 and D174_RS09045 and D174_RS06420 and D174_RS16205 and D174_RS09490 and D174_RS03285 and D174_RS02950 and D174_RS04640 and D174_RS11620 and D174_RS16495 and D174_RS15045 and D174_RS03450 and D174_RS13225 and D174_RS21000 and D174_RS23360 and D174_RS16540 and D174_RS02765 and D174_RS01540 and D174_RS05020

98. 11-methyl-3-hydroxy-dodecanoyl-ACP hydro-lyase (rxn05398_c0), EC 4.2.1.0
   11-methyl-3-hydroxy-dodecanoyl-ACP => H2O + 11-methyl-trans-dodec-2-enoyl-ACP  (cytosol)

99. 11-methyl-trans-dodec-2-enoyl-ACP:NAD+ oxidoreductase (A-specific) (rxn05442_c0), EC 1.3.1.0
   NADH + H+ + 11-methyl-trans-dodec-2-enoyl-ACP => NAD + 11-methyl-dodecanoyl-ACP  (cytosol)
   Genes: D174_RS13230

100. 11-methyl-dodecanoyl-ACP:malonyl-[acyl-carrier-protein] C-acyltransferase (decarboxylating) (rxn05400_c0), EC 2.3.1.0
   Malonyl-acyl-carrierprotein- + 11-methyl-dodecanoyl-ACP => CO2 + ACP + 13-methyl-3-oxo-tetra-decanoyl-ACP  (cytosol)
   Genes: D174_RS17935 and D174_RS17940

101. 13-methyl-3-oxo-tetra-decanoyl-ACP:NADP+ oxidoreductase (rxn05401_c0), EC 1.1.1.0
   NADPH + H+ + 13-methyl-3-oxo-tetra-decanoyl-ACP <=> NADP + 13-methyl-3-hydroxy-tetra-decanoyl-ACP  (cytosol)
   Genes: D174_RS15040 and D174_RS16210 and D174_RS09900 and D174_RS09045 and D174_RS11830 and D174_RS06420 and D174_RS09490 and D174_RS16205 and D174_RS03285 and D174_RS02950 and D174_RS04640 and D174_RS11620 and D174_RS16495 and D174_RS15045 and D174_RS03450 and D174_RS13225 and D174_RS21000 and D174_RS23360 and D174_RS16540 and D174_RS02765 and D174_RS01540 and D174_RS05020

102. 13-methyl-3-hydroxy-tetra-decanoyl-ACP hydro-lyase (rxn05402_c0), EC 4.2.1.0
   13-methyl-3-hydroxy-tetra-decanoyl-ACP => H2O + 13-methyl-trans-tetra-dec-2-enoyl-ACP  (cytosol)

103. 13-methyl-trans-tetra-dec-2-enoyl-ACP:NAD+ oxidoreductase (A-specific) (rxn05443_c0), EC 1.3.1.0
   NADH + H+ + 13-methyl-trans-tetra-dec-2-enoyl-ACP => NAD + 13-methyl-tetra-decanoyl-ACP  (cytosol)
   Genes: D174_RS13230

104. 13-methyl-tetra-decanoyl-ACP:malonyl-[acyl-carrier-protein] C-acyltransferase (decarboxylating) (rxn05404_c0), EC 2.3.1.0
   Malonyl-acyl-carrierprotein- + 13-methyl-tetra-decanoyl-ACP => CO2 + ACP + 15-methyl-3-oxo-hexa-decanoyl-ACP  (cytosol)
   Genes: D174_RS17935 and D174_RS17940

105. 15-methyl-3-oxo-hexa-decanoyl-ACP:NADP+ oxidoreductase (rxn05405_c0), EC 1.1.1.0
   NADPH + H+ + 15-methyl-3-oxo-hexa-decanoyl-ACP <=> NADP + 15-methyl-3-hydroxy-hexa-decanoyl-ACP  (cytosol)
   Genes: D174_RS15040 and D174_RS09900 and D174_RS16210 and D174_RS11830 and D174_RS09045 and D174_RS06420 and D174_RS16205 and D174_RS09490 and D174_RS03285 and D174_RS02950 and D174_RS04640 and D174_RS11620 and D174_RS16495 and D174_RS15045 and D174_RS03450 and D174_RS13225 and D174_RS21000 and D174_RS23360 and D174_RS16540 and D174_RS02765 and D174_RS01540 and D174_RS05020

106. 15-methyl-3-hydroxy-hexa-decanoyl-ACP hydro-lyase (rxn05406_c0), EC 4.2.1.0
   15-methyl-3-hydroxy-hexa-decanoyl-ACP => H2O + 15-methyl-trans-hexa-dec-2-enoyl-ACP  (cytosol)

107. 15-methyl-trans-hexa-dec-2-enoyl-ACP:NADP+ oxidoreductase (A-specific) (rxn05407_c0), EC 1.3.1.0
   NADPH + H+ + 15-methyl-trans-hexa-dec-2-enoyl-ACP => NADP + 15-methyl-hexa-decanoyl-ACP  (cytosol)
   Genes: D174_RS02420 and D174_RS11485

108. 15-methyl-trans-hexa-dec-2-enoyl-ACP:NAD+ oxidoreductase (A-specific) (rxn05444_c0), EC 1.3.1.0
   NADH + H+ + 15-methyl-trans-hexa-dec-2-enoyl-ACP => NAD + 15-methyl-hexa-decanoyl-ACP  (cytosol)
   Genes: D174_RS13230

109. 13-methyl-trans-tetra-dec-2-enoyl-ACP:NADP+ oxidoreductase (A-specific) (rxn05403_c0), EC 1.3.1.0
   NADPH + H+ + 13-methyl-trans-tetra-dec-2-enoyl-ACP => NADP + 13-methyl-tetra-decanoyl-ACP  (cytosol)
   Genes: D174_RS02420 and D174_RS11485

110. 11-methyl-trans-dodec-2-enoyl-ACP:NADP+ oxidoreductase (A-specific) (rxn05399_c0), EC 1.3.1.0
   NADPH + H+ + 11-methyl-trans-dodec-2-enoyl-ACP => NADP + 11-methyl-dodecanoyl-ACP  (cytosol)
   Genes: D174_RS02420 and D174_RS11485

111. 9-methyl-trans-dec-2-enoyl-ACP:NADP+ oxidoreductase (A-specific) (rxn05395_c0), EC 1.3.1.0
   NADPH + H+ + 9-methyl-trans-dec-2-enoyl-ACP => NADP + 9-methyl-decanoyl-ACP  (cytosol)
   Genes: D174_RS02420 and D174_RS11485

112. 7-methyl-trans-oct-2-enoyl-ACP:NADP+ oxidoreductase (A-specific) (rxn05391_c0), EC 1.3.1.0
   NADPH + H+ + 7-methyl-trans-oct-2-enoyl-ACP => NADP + 7-methyl-octanoyl-ACP  (cytosol)
   Genes: D174_RS02420 and D174_RS11485

113. 5-methyl-trans-hex-2-enoyl-ACP:NAD+ oxidoreductase (A-specific) (rxn05439_c0), EC 1.3.1.0
   NADH + H+ + 5-methyl-trans-hex-2-enoyl-ACP => NAD + 5-methyl-hexanoyl-ACP  (cytosol)
   Genes: D174_RS13230

114. 4-methyl-3-oxo-pentanoyl-ACP:NADP+ oxidoreductase (rxn05410_c0), EC 1.1.1.0
   NADPH + H+ + 4-methyl-3-oxo-pentanoyl-ACP <=> NADP + 4-methyl-3-hydroxy-pentanoyl-ACP  (cytosol)
   Genes: D174_RS15040 and D174_RS16210 and D174_RS09900 and D174_RS09045 and D174_RS11830 and D174_RS06420 and D174_RS09490 and D174_RS16205 and D174_RS03285 and D174_RS02950 and D174_RS04640 and D174_RS11620 and D174_RS16495 and D174_RS15045 and D174_RS03450 and D174_RS13225 and D174_RS21000 and D174_RS23360 and D174_RS16540 and D174_RS02765 and D174_RS01540 and D174_RS05020

115. 4-methyl-3-oxo-hexanoyl-ACP:NADP+ oxidoreductase (rxn05360_c0), EC 1.1.1.0
   NADPH + H+ + 4-methyl-3-oxo-hexanoyl-ACP <=> NADP + 4-methyl-3-hydroxy-hexanoyl-ACP  (cytosol)
   Genes: D174_RS15040 and D174_RS09900 and D174_RS16210 and D174_RS11830 and D174_RS09045 and D174_RS06420 and D174_RS09490 and D174_RS16205 and D174_RS03285 and D174_RS02950 and D174_RS04640 and D174_RS11620 and D174_RS16495 and D174_RS15045 and D174_RS03450 and D174_RS13225 and D174_RS21000 and D174_RS23360 and D174_RS16540 and D174_RS02765 and D174_RS01540 and D174_RS05020

116. 4-methyl-3-hydroxy-hexanoyl-ACP hydro-lyase (rxn05361_c0), EC 4.2.1.0
   4-methyl-3-hydroxy-hexanoyl-ACP => H2O + 4-methyl-trans-hex-2-enoyl-ACP  (cytosol)

117. 4-methyl-trans-hex-2-enoyl-ACP:NADP+ oxidoreductase (A-specific) (rxn05362_c0), EC 1.3.1.0
   NADPH + H+ + 4-methyl-trans-hex-2-enoyl-ACP => NADP + 4-methyl-hexanoyl-ACP  (cytosol)
   Genes: D174_RS02420 and D174_RS11485

118. 4-methyl-hexanoyl-ACP:malonyl-[acyl-carrier-protein] C-acyltransferase (decarboxylating) (rxn05363_c0), EC 2.3.1.0
   Malonyl-acyl-carrierprotein- + 4-methyl-hexanoyl-ACP => CO2 + ACP + 6-methyl-3-oxo-octanoyl-ACP  (cytosol)
   Genes: D174_RS17935 and D174_RS17940

119. 6-methyl-3-oxo-octanoyl-ACP:NADP+ oxidoreductase (rxn05364_c0), EC 1.1.1.0
   NADPH + H+ + 6-methyl-3-oxo-octanoyl-ACP <=> NADP + 6-methyl-3-hydroxy-octanoyl-ACP  (cytosol)
   Genes: D174_RS15040 and D174_RS09900 and D174_RS16210 and D174_RS11830 and D174_RS09045 and D174_RS06420 and D174_RS09490 and D174_RS16205 and D174_RS03285 and D174_RS02950 and D174_RS04640 and D174_RS11620 and D174_RS16495 and D174_RS15045 and D174_RS03450 and D174_RS13225 and D174_RS21000 and D174_RS23360 and D174_RS16540 and D174_RS02765 and D174_RS01540 and D174_RS05020

120. 6-methyl-3-hydroxy-octanoyl-ACP hydro-lyase (rxn05365_c0), EC 4.2.1.0
   6-methyl-3-hydroxy-octanoyl-ACP => H2O + 6-methyl-trans-oct-2-enoyl-ACP  (cytosol)

121. 6-methyl-trans-oct-2-enoyl-ACP:NAD+ oxidoreductase (A-specific) (rxn05434_c0), EC 1.3.1.0
   NADH + H+ + 6-methyl-trans-oct-2-enoyl-ACP => NAD + 6-methyl-octanoyl-ACP  (cytosol)
   Genes: D174_RS13230

122. 6-methyl-octanoyl-ACP:malonyl-[acyl-carrier-protein] C-acyltransferase (decarboxylating) (rxn05367_c0), EC 2.3.1.0
   Malonyl-acyl-carrierprotein- + 6-methyl-octanoyl-ACP => CO2 + ACP + 8-methyl-3-oxo-decanoyl-ACP  (cytosol)
   Genes: D174_RS17935 and D174_RS17940

123. 8-methyl-3-oxo-decanoyl-ACP:NADP+ oxidoreductase (rxn05368_c0), EC 1.1.1.0
   NADPH + H+ + 8-methyl-3-oxo-decanoyl-ACP <=> NADP + 8-methyl-3-hydroxy-decanoyl-ACP  (cytosol)
   Genes: D174_RS15040 and D174_RS16210 and D174_RS09900 and D174_RS09045 and D174_RS11830 and D174_RS06420 and D174_RS16205 and D174_RS09490 and D174_RS03285 and D174_RS02950 and D174_RS04640 and D174_RS11620 and D174_RS16495 and D174_RS15045 and D174_RS03450 and D174_RS13225 and D174_RS21000 and D174_RS23360 and D174_RS16540 and D174_RS02765 and D174_RS01540 and D174_RS05020

124. 8-methyl-3-hydroxy-decanoyl-ACP hydro-lyase (rxn05369_c0), EC 4.2.1.0
   8-methyl-3-hydroxy-decanoyl-ACP => H2O + 8-methyl-trans-dec-2-enoyl-ACP  (cytosol)

125. 8-methyl-trans-dec-2-enoyl-ACP:NAD+ oxidoreductase (A-specific) (rxn05435_c0), EC 1.3.1.0
   NADH + H+ + 8-methyl-trans-dec-2-enoyl-ACP => NAD + 8-methyl-decanoyl-ACP  (cytosol)
   Genes: D174_RS13230

126. 8-methyl-decanoyl-ACP:malonyl-[acyl-carrier-protein] C-acyltransferase (decarboxylating) (rxn05371_c0), EC 2.3.1.0
   Malonyl-acyl-carrierprotein- + 8-methyl-decanoyl-ACP => CO2 + ACP + 10-methyl-3-oxo-dodecanoyl-ACP  (cytosol)
   Genes: D174_RS17935 and D174_RS17940

127. 10-methyl-3-oxo-dodecanoyl-ACP:NADP+ oxidoreductase (rxn05372_c0), EC 1.1.1.0
   NADPH + H+ + 10-methyl-3-oxo-dodecanoyl-ACP <=> NADP + 10-methyl-3-hydroxy-dodecanoyl-ACP  (cytosol)
   Genes: D174_RS15040 and D174_RS09900 and D174_RS16210 and D174_RS11830 and D174_RS09045 and D174_RS06420 and D174_RS16205 and D174_RS09490 and D174_RS03285 and D174_RS02950 and D174_RS04640 and D174_RS11620 and D174_RS16495 and D174_RS15045 and D174_RS03450 and D174_RS13225 and D174_RS21000 and D174_RS23360 and D174_RS16540 and D174_RS02765 and D174_RS01540 and D174_RS05020